SRR9220133.asm1 (Gibbons-Lab/2021_microbiome_course_data): Aromatic Compounds Degradation, Toluene Pathway
Organism: an organism or community that the file does not name
9 reactions and 1 gene.
The model file names no subsystems; reactions are grouped by the subsystem or pathway that their identifiers have in BiGG, VMH, KEGG or MetaCyc, so a group may be only a fragment of its pathway.

1. Toluene monooxygenase  pWW0, EC 1.14.13.-
   H+ + NADH + O2 + P-methyltoluene => 4-methylbenzyl alcohol + H2O + NAD+  (cytosol)

2. Benzyl alcohol dehydrogenase, EC 1.1.1.21, 1.1.1.90
   4-methylbenzyl alcohol + NAD+ => P-methylbenzaldehyde + H+ + NADH  (cytosol)

3. Benzaldehyde dehydrogenase, EC 1.2.1.28, 1.2.1.3, 1.2.1.7
   P-methylbenzaldehyde + H2O + NAD+ => 2 H+ + NADH + P-toluate  (cytosol)

4. Benzoate 1 2 dioxygenase, EC 1.14.12.-, 1.14.12.10
   H+ + NADH + O2 + P-toluate => Cis-1,2-Dihydroxy-4-methylcyclohexa-3,5-diene-1-carboxylate + NAD+  (cytosol)

5. 1 2 dihydrodihydroxybenzoate dehydrogenase, EC 1.3.1.67
   Cis-1,2-Dihydroxy-4-methylcyclohexa-3,5-diene-1-carboxylate + NAD+ => 4-Methylcatechol + CO2 + NADH  (cytosol)

6. Catechol 2 3 dioxygenase, EC 1.13.11.2
   4-Methylcatechol + O2 => H+ + 2-Hydroxy-5-methyl-cis,cis-muconic semialdehyde  (cytosol)

7. 2 hydroxymuconic semi aldehyde  p xylene, EC 3.7.1.9
   H2O + 2-Hydroxy-5-methyl-cis,cis-muconic semialdehyde => 2-Hydroxy-cis-hex-2,4-dienoate + Formate + H+  (cytosol)

8. 2 oxopent 4 enoate hydratase p xylene, EC 4.2.1.132, 4.2.1.80
   2-Hydroxy-cis-hex-2,4-dienoate + H2O => 4-Hydroxy-2-oxohexanoic acid  (cytosol)

9. 4-hydroxy-2-oxopentanoate aldolase(p-xylene), EC 4.1.2.n4, 4.1.3.39, 4.1.3.43
   4-Hydroxy-2-oxohexanoic acid => Propanal + Pyruvate  (cytosol)
   Genes: k141_6_16